Protocatechuate branch of beta-ketoadipate pathway in Bradyrhizobium diazoefficiens USDA 110
Subsystem of Bradyrhizobium japonicum USDA 110 SEED model (ModelSEED/ProjectNotebooks), a genome-scale metabolic model of Bradyrhizobium diazoefficiens USDA 110. It holds 4 reactions and 10 genes.

reaction | equation | compartment | EC | gene rule | PMID
rxn02483: 4-Carboxymuconolactone carboxy-lyase | H+ + 4-Carboxymuconolactone → CO2 + 3-oxoadipate-enol-lactone | cytosol | 4.1.1.44 | peg.1385 or peg.4577 or peg.4600 | -
rxn01192: Protocatechuate:oxygen 3,4-oxidoreductase (decyclizing) | O2 + Protocatechuate → 2 H+ + 3-Carboxy-cis,cis-muconate | cytosol | 1.13.11.3 | (peg.2333 and peg.2334) or (peg.927 and peg.928) | -
rxn02369: 2-Carboxy-2,5-dihydro-5-oxofuran-2-acetate lyase (decyclizing) | 4-Carboxymuconolactone ⇌ H+ + 3-Carboxy-cis,cis-muconate | cytosol | 5.5.1.2 | peg.5667 or peg.7942 | -
rxn00598: Succinyl-CoA:acetyl-CoA C-acyltransferase | Acetyl-CoA + Succinyl-CoA ⇌ CoA + 3-Oxoadipyl-CoA | cytosol | 2.3.1.16 | peg.925 | -